Cardiolipin Biosynthesis CL(10:0(3-OH)/14:0(3-OH)/10:0(3-OH)/14:0(3-OH)) (SMP0668975)

Organism: Escherichia coli (strain ATCC 8739 / DSM 1576 / Crooks)
Category: Metabolite Pathway / Metabolic

Description
Phospholipids are membrane components in E. coli. The major phospholipids of E. coli are phosphatidylethanolamine, phosphatidylglycerol, and cardiolipin. All phospholipids contain sn-glycerol-3-phosphate esterified with fatty acids at the sn-1 and sn-2 positions. The reaction starts from a glycerone phosphate (dihydroxyacetone phosphate) produced in glycolysis. The glycerone phosphate is transformed into an sn-glycerol 3-phosphate (glycerol 3 phosphate) by NADPH-driven glycerol-3-phosphate dehydrogenase. sn-Glycerol 3-phosphate is transformed to a 1-acyl-sn-glycerol 3-phosphate (lysophosphatidic acid). This can be achieved by an sn-glycerol-3-phosphate acyltransferase that interacts either with a long-chain acyl-CoA or with an acyl-[acp]. The 1-acyl-sn-glycerol 3-phosphate is transformed into a 1,2-diacyl-sn-glycerol 3-phosphate (phosphatidic acid) through a 1-acylglycerol-3-phosphate O-acyltransferase. This compound is then converted into a CPD-diacylglycerol through a CTP phosphatidate cytididyltransferase. CPD-diacylglycerol can be transformed either into an L-1-phosphatidylserine or an L-1-phosphatidylglycerol-phosphate through a phosphatidylserine synthase or a phosphatidylglycerophosphate synthase, respectively. The L-1-phosphatidylserine transforms into L-1-phosphatidylethanolamine through a phosphatidylserine decarboxylase. On the other hand, L-1-phosphatidylglycerol-phosphate gets transformed into an L-1-phosphatidyl-glycerol through a phosphatidylglycerophosphatase. These 2 products combine to produce a cardiolipin and an ethanolamine. The L-1 phosphatidyl-glycerol can also interact with cardiolipin synthase resulting in a glycerol and a cardiolipin.

References
PMID 8041620, PMID 9278503, PMID 16738553, PMID 10074094, PMID 6251087, PMID 6997313, PMID 1557036, PMID 2995358, PMID 2002065, PMID 9205837, PMID 3042771, PMID 7610040, PMID 3003065, PMID 8195097, PMID 9097040, PMID 2846511, PMID 8940025